Metabolic pathways - Streptomyces inhibens (part 5 of 10)
KEGG pathway sine01100
Organism: Streptomyces inhibens (Prokaryotes > Bacteria > Actinomycetota > Streptomyces)
The steps and any description are KEGG's general ones. This genome's genes are matched to them by orthology.

[NAD biosynthesis, tryptophan => quinolinate => NAD (module M00912, partly present)]
1. L-Tryptophan <=> L-Formylkynurenine. L-Tryptophan + Oxygen <=> L-Formylkynurenine (R00678, EC 1.13.11.11). Catalysed by tryptophan 2,3-dioxygenase: KI385_12265, KI385_21875, KI385_25130.
2. L-Formylkynurenine <=> L-Kynurenine. Reaction R01959. No gene is listed for this step.
3. L-Kynurenine <=> 3-Hydroxy-L-kynurenine. Reaction R01960. No gene is listed for this step.
4. 3-Hydroxy-L-kynurenine <=> 3-Hydroxyanthranilate. 3-Hydroxy-L-kynurenine + H2O <=> 3-Hydroxyanthranilate + L-Alanine (R02668, EC 3.7.1.3). Catalysed by kynureninase: KI385_12270, kynU (KI385_21870).
5. 3-Hydroxyanthranilate <=> 2-Amino-3-carboxymuconate semialdehyde. Reaction R02665. No gene is listed for this step.
6. 2-Amino-3-carboxymuconate semialdehyde <=> Quinolinate. Quinolinate + H2O <=> 2-Amino-3-carboxymuconate semialdehyde (R04293). Non-enzymatic.
7. Quinolinate <=> Nicotinate D-ribonucleotide. Reaction R03348 (nadC), as in step 3 of module M00115.
8. Nicotinate D-ribonucleotide <=> Deamino-NAD+. Reaction R03005 (nadD), as in step 4 of module M00115.
9. Deamino-NAD+ <=> NAD+. Reaction R00189 (nadE), as in step 5 of module M00115. Alternatively: Reaction R00257 (KI385_13855), as in step 5 of module M00115.

[Thiamine biosynthesis, prokaryotes, AIR (+ DXP/glycine) => TMP/TPP (module M00895, partly present)]
1. Sulfur-carrier protein <=> Adenylyl-[sulfur-carrier protein]. Reaction R07459. No gene is listed for this step.
2. Adenylyl-[sulfur-carrier protein] <=> Thiocarboxy-[sulfur-carrier protein]. Reaction R07461. No gene is listed for this step.
3. New starting compound: Glycine <=> Iminoglycine. Glycine + Oxygen <=> Iminoglycine + Hydrogen peroxide (R07463, EC 1.4.3.19). Catalysed by glycine oxidase: thiO (KI385_13170).
4. 1-Deoxy-D-xylulose 5-phosphate + Iminoglycine + Thiocarboxy-[sulfur-carrier protein] <=> 2-[(2R,5Z)-2-Carboxy-4-methylthiazol-5(2H)-ylidene]ethyl phosphate. 1-Deoxy-D-xylulose 5-phosphate + Iminoglycine + Thiocarboxy-[sulfur-carrier protein] <=> 2-[(2R,5Z)-2-Carboxy-4-methylthiazol-5(2H)-ylidene]ethyl phosphate + Sulfur-carrier protein + 2 H2O (R10247, EC 2.8.1.10). Catalysed by thiazole synthase: KI385_13180.
5. 2-[(2R,5Z)-2-Carboxy-4-methylthiazol-5(2H)-ylidene]ethyl phosphate <=> 2-(2-Carboxy-4-methylthiazol-5-yl)ethyl phosphate. Reaction R09977. No gene is listed for this step.
6. New starting compound: Aminoimidazole ribotide <=> 4-Amino-2-methyl-5-(phosphooxymethyl)pyrimidine. Aminoimidazole ribotide + S-Adenosyl-L-methionine <=> 4-Amino-2-methyl-5-(phosphooxymethyl)pyrimidine + 5'-Deoxyadenosine + L-Methionine + Formate + CO (R03472, EC 4.1.99.17). Catalysed by phosphomethylpyrimidine synthase: thiC (KI385_23565).
7. 4-Amino-2-methyl-5-(phosphooxymethyl)pyrimidine <=> 4-Amino-5-hydroxymethyl-2-methylpyrimidine diphosphate. ATP + 4-Amino-2-methyl-5-(phosphooxymethyl)pyrimidine <=> ADP + 4-Amino-5-hydroxymethyl-2-methylpyrimidine diphosphate (R04509, EC 2.7.4.7). Catalysed by hydroxymethylpyrimidine/phosphomethylpyrimidine kinase: thiD (KI385_31605).
8. 4-Amino-5-hydroxymethyl-2-methylpyrimidine diphosphate + 2-(2-Carboxy-4-methylthiazol-5-yl)ethyl phosphate <=> Thiamin monophosphate. 4-Amino-5-hydroxymethyl-2-methylpyrimidine diphosphate + 2-(2-Carboxy-4-methylthiazol-5-yl)ethyl phosphate <=> Thiamin monophosphate + Diphosphate + CO2 (R10712, EC 2.5.1.3). Catalysed by thiamine-phosphate pyrophosphorylase: thiE (KI385_13155).
9. Thiamin monophosphate <=> Thiamin diphosphate. ATP + Thiamin monophosphate <=> ADP + Thiamin diphosphate (R00617, EC 2.7.4.16). Catalysed by thiamine-monophosphate kinase: KI385_31600.

[Ubiquinone biosynthesis, prokaryotes, chorismate (+ polyprenyl-PP) => ubiquinol (module M00117, partly present)]
1. Chorismate <=> 4-Hydroxybenzoate. Reaction R01302. No gene is listed for this step.
2. 4-Hydroxybenzoate + all-trans-Polyprenyl diphosphate <=> 4-Hydroxy-3-polyprenylbenzoate. all-trans-Polyprenyl diphosphate + 4-Hydroxybenzoate <=> 4-Hydroxy-3-polyprenylbenzoate + Diphosphate (R05000, EC 2.5.1.39). Catalysed by 4-hydroxybenzoate polyprenyltransferase: KI385_21085.
3. 4-Hydroxy-3-polyprenylbenzoate <=> 2-Polyprenylphenol. 2-Polyprenylphenol + CO2 <=> 4-Hydroxy-3-polyprenylbenzoate (R04985, EC 4.1.1.98). Catalysed by 4-hydroxy-3-polyprenylbenzoate decarboxylase: KI385_21090; flavin prenyltransferase: KI385_21070.
4. 2-Polyprenylphenol <=> 2-Polyprenyl-6-hydroxyphenol. Reaction R08768. No gene is listed for this step.
5. 2-Polyprenyl-6-hydroxyphenol <=> 2-Polyprenyl-6-methoxyphenol. 2-Polyprenyl-6-hydroxyphenol + S-Adenosyl-L-methionine <=> 2-Polyprenyl-6-methoxyphenol + S-Adenosyl-L-homocysteine (R08769, EC 2.1.1.222). Catalysed by 2-polyprenyl-6-hydroxyphenyl methylase / 3-demethylubiquinone-9 3-methyltransferase: KI385_06545.
6. 2-Polyprenyl-6-methoxyphenol <=> 2-Methoxy-6-all-trans-polyprenyl-1,4-benzoquinol. Reaction R12658. No gene is listed for this step.
7. 2-Methoxy-6-all-trans-polyprenyl-1,4-benzoquinol <=> 5-Methoxy-2-methyl-3-(all-trans-polyprenyl)benzene-1,4-diol. S-Adenosyl-L-methionine + 2-Methoxy-6-all-trans-polyprenyl-1,4-benzoquinol <=> S-Adenosyl-L-homocysteine + 5-Methoxy-2-methyl-3-(all-trans-polyprenyl)benzene-1,4-diol (R09737, EC 2.1.1.201). Catalysed by demethylmenaquinone methyltransferase / 2-methoxy-6-polyprenyl-1,4-benzoquinol methylase: KI385_20955.
8. 5-Methoxy-2-methyl-3-(all-trans-polyprenyl)benzene-1,4-diol <=> 3-Demethylubiquinol. Reaction R12067. No gene is listed for this step.
9. 3-Demethylubiquinol <=> Ubiquinol. S-Adenosyl-L-methionine + 3-Demethylubiquinol <=> S-Adenosyl-L-homocysteine + Ubiquinol (R12657, EC 2.1.1.64). Catalysed by 2-polyprenyl-6-hydroxyphenyl methylase / 3-demethylubiquinone-9 3-methyltransferase: KI385_06545.

[Pantothenate biosynthesis, valine/L-aspartate => pantothenate (module M00119, partly present)]
1. L-Valine <=> 3-Methyl-2-oxobutanoic acid. Reaction R01214 (KI385_09800, KI385_31370), as in step 5 of module M00019.
2. 3-Methyl-2-oxobutanoic acid <=> 2-Dehydropantoate. 5,10-Methylenetetrahydrofolate + 3-Methyl-2-oxobutanoic acid + H2O <=> Tetrahydrofolate + 2-Dehydropantoate (R01226, EC 2.1.2.11). Catalysed by 3-methyl-2-oxobutanoate hydroxymethyltransferase: panB (KI385_13880).
3. 2-Dehydropantoate <=> (R)-Pantoate. (R)-Pantoate + NADP+ <=> 2-Dehydropantoate + NADPH + H+ (R02472, EC 1.1.1.169). Catalysed by 2-dehydropantoate 2-reductase: KI385_16995.
4. New starting compound: L-Aspartate <=> beta-Alanine. L-Aspartate <=> beta-Alanine + CO2 (R00489, EC 4.1.1.15). Catalysed by glutamate decarboxylase: KI385_25630.
5. (R)-Pantoate + beta-Alanine <=> Pantothenate. ATP + (R)-Pantoate + beta-Alanine <=> AMP + Diphosphate + Pantothenate (R02473, EC 6.3.2.1). Catalysed by pantoate--beta-alanine ligase: panC (KI385_25900).

[Methylcitrate cycle (module M00982, partly present)]
1. Oxaloacetate + Propanoyl-CoA <=> 2-Methylcitrate. Reaction R00931. No gene is listed for this step.
2. 2-Methylcitrate <=> 2-Methyl-trans-aconitate. Reaction R11263. No gene is listed for this step.
3. 2-Methyl-trans-aconitate <=> (Z)-But-2-ene-1,2,3-tricarboxylate. Reaction R11264. No gene is listed for this step.
4. (Z)-But-2-ene-1,2,3-tricarboxylate <=> (2S,3R)-3-Hydroxybutane-1,2,3-tricarboxylate. (2S,3R)-3-Hydroxybutane-1,2,3-tricarboxylate <=> (Z)-But-2-ene-1,2,3-tricarboxylate + H2O (R04425, EC 4.2.1.99). Catalysed by aconitate hydratase A / 2-methylisocitrate dehydratase: acnA.
5. (2S,3R)-3-Hydroxybutane-1,2,3-tricarboxylate <=> Succinate. (2S,3R)-3-Hydroxybutane-1,2,3-tricarboxylate <=> Pyruvate + Succinate (R00409, EC 4.1.3.30). Catalysed by isocitrate/methylisocitrate lyase: aceA.
6. Succinate <=> Fumarate. Reaction R02164 (KI385_12830, sdhA, KI385_29220, KI385_12835, KI385_28205, KI385_29215, KI385_12825, sdhC, KI385_28215), as in step 8 of module M00009.
7. Fumarate <=> (S)-Malate. Reaction R01082 (KI385_29095, KI385_29045), as in step 9 of module M00009.
8. (S)-Malate <=> Oxaloacetate. Reaction R00342 (KI385_27935), as in step 10 of module M00009.

[Pyrimidine degradation, uracil => beta-alanine, thymine => 3-aminoisobutanoate (module M00046, partly present)]
1. Uracil <=> 5,6-Dihydrouracil. Reaction R00978 or R00977. No gene is listed for this step.
2. 5,6-Dihydrouracil <=> 3-Ureidopropionate. 5,6-Dihydrouracil + H2O <=> 3-Ureidopropionate (R02269, EC 3.5.2.2). Catalysed by dihydropyrimidinase: hydA (KI385_35690).
3. 3-Ureidopropionate <=> beta-Alanine. 3-Ureidopropionate + H2O <=> beta-Alanine + CO2 + Ammonia (R00905, EC 3.5.1.6). Catalysed by beta-ureidopropionase: KI385_35675; beta-ureidopropionase / N-carbamoyl-L-amino-acid hydrolase: KI385_01945, KI385_18650.
4. New starting compound: Thymine <=> (R)-5,6-Dihydrothymine. Reaction R01415 or R11026. No gene is listed for this step.
5. (R)-5,6-Dihydrothymine <=> (R)-3-Ureidoisobutyrate. (R)-5,6-Dihydrothymine + H2O <=> (R)-3-Ureidoisobutyrate (R03055, EC 3.5.2.2). Catalysed by dihydropyrimidinase: hydA.
6. (R)-3-Ureidoisobutyrate <=> (R)-3-Amino-2-methylpropanoate. (R)-3-Ureidoisobutyrate + H2O <=> (R)-3-Amino-2-methylpropanoate + CO2 + Ammonia (R04666, EC 3.5.1.6). Catalysed by beta-ureidopropionase: KI385_35675; beta-ureidopropionase / N-carbamoyl-L-amino-acid hydrolase: KI385_01945, KI385_18650.

[Tryptophan metabolism, tryptophan => kynurenine => 2-aminomuconate (module M00038, partly present)]
1. L-Tryptophan <=> L-Formylkynurenine. Reaction R00678 (KI385_12265, KI385_21875, KI385_25130), as in step 1 of module M00912.
2. L-Formylkynurenine <=> L-Kynurenine. Reaction R01959. No gene is listed for this step.
3. L-Kynurenine <=> 3-Hydroxy-L-kynurenine. Reaction R01960. No gene is listed for this step.
4. 3-Hydroxy-L-kynurenine <=> 3-Hydroxyanthranilate. Reaction R02668 (KI385_12270, kynU), as in step 4 of module M00912.
5. 3-Hydroxyanthranilate <=> 2-Amino-3-carboxymuconate semialdehyde. Reaction R02665. No gene is listed for this step.
6. 2-Amino-3-carboxymuconate semialdehyde <=> 2-Aminomuconate semialdehyde. 2-Amino-3-carboxymuconate semialdehyde <=> 2-Aminomuconate semialdehyde + CO2 (R04323, EC 4.1.1.45). Catalysed by aminocarboxymuconate-semialdehyde decarboxylase: KI385_32490.
7. 2-Aminomuconate semialdehyde <=> 2-Aminomuconate. 2-Aminomuconate semialdehyde + NAD+ + H2O <=> 2-Aminomuconate + H+ + NADH (R03889, EC 1.2.1.32). Catalysed by aminomuconate-semialdehyde/2-hydroxymuconate-6-semialdehyde dehydrogenase: KI385_15820.

[Tyrosine degradation, tyrosine => homogentisate (module M00044, partly present)]
1. L-Tyrosine <=> 3-(4-Hydroxyphenyl)pyruvate. L-Tyrosine + 2-Oxoglutarate <=> 3-(4-Hydroxyphenyl)pyruvate + L-Glutamate (R00734, EC 2.6.1.1, 2.6.1.9). Catalysed by aspartate aminotransferase: KI385_20585, KI385_41225; histidinol-phosphate aminotransferase: KI385_04715, KI385_11030, cobC, KI385_12880, hisC.
2. 3-(4-Hydroxyphenyl)pyruvate <=> Homogentisate. 3-(4-Hydroxyphenyl)pyruvate + Oxygen <=> Homogentisate + CO2 (R02521, EC 1.13.11.27). Catalysed by 4-hydroxyphenylpyruvate dioxygenase: hppD (KI385_17920).
3. Homogentisate <=> 4-Maleylacetoacetate. Homogentisate + Oxygen <=> 4-Maleylacetoacetate (R02519, EC 1.13.11.5). Catalysed by homogentisate 1,2-dioxygenase: hmgA (KI385_10885).
4. 4-Maleylacetoacetate <=> 4-Fumarylacetoacetate. Reaction R03181. No gene is listed for this step.
5. 4-Fumarylacetoacetate <=> Acetoacetate + Fumarate. Acetoacetate + Fumarate <=> 4-Fumarylacetoacetate + H2O (R01364, EC 3.7.1.2). Catalysed by fumarylacetoacetase: fahA (KI385_20825).

[Nicotinate degradation, nicotinate => fumarate (module M00622, partly present)]
1. Nicotinate <=> 6-Hydroxynicotinate. Reaction R09473. No gene is listed for this step.
2. 6-Hydroxynicotinate <=> 2,5-Dihydroxypyridine. Reaction R08764. No gene is listed for this step.
3. 2,5-Dihydroxypyridine <=> N-Formylmaleamic acid. 2,5-Dihydroxypyridine + Oxygen <=> N-Formylmaleamic acid (R09125, EC 1.13.11.9). Catalysed by 2,5-dihydroxypyridine 5,6-dioxygenase: KI385_04355.
4. N-Formylmaleamic acid <=> Maleamate. N-Formylmaleamic acid + H2O <=> Maleamate + Formate (R09126, EC 3.5.1.106). Catalysed by N-formylmaleamate deformylase: KI385_04395.
5. Maleamate <=> Maleic acid. Maleic acid + Ammonia <=> Maleamate + H2O (R03540, EC 3.5.1.107). Catalysed by maleamate amidohydrolase: KI385_04390.
6. Maleic acid <=> Fumarate (R01087, EC 5.2.1.1). Catalysed by maleate isomerase: KI385_04405, KI385_17410.

[Trehalose biosynthesis, D-glucose-1P => trehalose (module M00565, partly present)]
1. D-Glucose 1-phosphate <=> ADP-glucose. Reaction R00948. No gene is listed for this step.
2. ADP-glucose <=> Amylose. Reaction R02421. No gene is listed for this step.
3. Amylose <=> Starch (R02110, EC 2.4.1.18). Catalysed by 1,4-alpha-glucan branching enzyme: glgB (KI385_30810).
4. Starch <=> Maltodextrin. Starch + n H2O <=> (n+1) Maltodextrin (R11261, EC 3.2.1.68). Catalysed by isoamylase: glgX (KI385_30870), glgX (KI385_34325).
5. Maltodextrin <=> 1-alpha-D-[(1->4)-alpha-D-Glucosyl](n-1)-alpha-D-glucopyranoside (R01824, EC 5.4.99.15). Catalysed by (1->4)-alpha-D-glucan 1-alpha-D-glucosylmutase: treY (KI385_34305).
6. 1-alpha-D-[(1->4)-alpha-D-Glucosyl](n-1)-alpha-D-glucopyranoside <=> alpha,alpha-Trehalose. 1-alpha-D-[(1->4)-alpha-D-Glucosyl](n-1)-alpha-D-glucopyranoside + H2O <=> alpha,alpha-Trehalose + Maltodextrin (R11256, EC 3.2.1.141). Catalysed by maltooligosyltrehalose trehalohydrolase: treZ (KI385_34280).

[Fatty acid biosynthesis, initiation (module M00082, partly present)]
1. Acetyl-CoA <=> Malonyl-CoA. ATP + Acetyl-CoA + HCO3- <=> ADP + Orthophosphate + Malonyl-CoA (R00742, EC 6.4.1.2). Catalysed by acetyl-CoA/propionyl-CoA/long-chain acyl-CoA carboxylase, biotin carboxylase, biotin carboxyl carrier protein: KI385_28490.
2. Malonyl-CoA <=> Malonyl-[acyl-carrier protein]. Malonyl-CoA + Acyl-carrier protein <=> CoA + Malonyl-[acyl-carrier protein] (R01626, EC 2.3.1.39). Catalysed by [acyl-carrier-protein] S-malonyltransferase: KI385_15150.
3. From the substrate of step 1: Acetyl-CoA <=> Acetyl-[acyl-carrier protein]. Reaction R01624. No gene is listed for this step.
4. Acetyl-[acyl-carrier protein] + Malonyl-[acyl-carrier protein] <=> Acetoacetyl-[acp]. Acetyl-[acyl-carrier protein] + Malonyl-[acyl-carrier protein] <=> Acetoacetyl-[acp] + CO2 + Acyl-carrier protein (R04355, EC 2.3.1.179). Catalysed by 3-oxoacyl-[acyl-carrier-protein] synthase II: KI385_15165, KI385_22505, KI385_26265, KI385_26275.
- Alternative to steps 3-4: Acetyl-CoA + Malonyl-[acyl-carrier protein] <=> Acetoacetyl-[acp]. Acetyl-CoA + Malonyl-[acyl-carrier protein] <=> Acetoacetyl-[acp] + CoA + CO2 (R10707, EC 2.3.1.180). Catalysed by 3-oxoacyl-[acyl-carrier-protein] synthase III: KI385_11010, KI385_15155, KI385_30010, KI385_33385.

[Semi-phosphorylative Entner-Doudoroff pathway, gluconate => glycerate-3P (module M00308, partly present)]
1. D-Gluconic acid <=> 2-Dehydro-3-deoxy-D-gluconate. Reaction R01538. No gene is listed for this step.
2. 2-Dehydro-3-deoxy-D-gluconate <=> 2-Dehydro-3-deoxy-6-phospho-D-gluconate. ATP + 2-Dehydro-3-deoxy-D-gluconate <=> ADP + 2-Dehydro-3-deoxy-6-phospho-D-gluconate (R01541, EC 2.7.1.45). Catalysed by 2-dehydro-3-deoxygluconokinase: KI385_14995, KI385_28800.
3. 2-Dehydro-3-deoxy-6-phospho-D-gluconate <=> D-Glyceraldehyde 3-phosphate + Pyruvate (R05605, EC 4.1.2.14). Catalysed by 2-dehydro-3-deoxyphosphogluconate aldolase / (4S)-4-hydroxy-2-oxoglutarate aldolase: eda (KI385_14545), KI385_14990, eda (KI385_35430), KI385_38820.
4. D-Glyceraldehyde 3-phosphate <=> 3-Phospho-D-glyceroyl phosphate. Reaction R01061 (gap, KI385_33225), as in step 6 of module M00001.
5. 3-Phospho-D-glyceroyl phosphate <=> 3-Phospho-D-glycerate. Reaction R01512 (KI385_12230), as in step 7 of module M00001.

[Molybdenum cofactor biosynthesis, GTP => molybdenum cofactor (module M00880, partly present)]
1. GTP <=> (8S)-3',8-Cyclo-7,8-dihydroguanosine 5'-triphosphate. GTP + S-Adenosyl-L-methionine + Reduced acceptor <=> (8S)-3',8-Cyclo-7,8-dihydroguanosine 5'-triphosphate + 5'-Deoxyadenosine + L-Methionine + Acceptor (R09394, EC 4.1.99.22). Catalysed by GTP 3',8-cyclase: KI385_10765, moaA (KI385_11705).
2. (8S)-3',8-Cyclo-7,8-dihydroguanosine 5'-triphosphate <=> Precursor Z. (8S)-3',8-Cyclo-7,8-dihydroguanosine 5'-triphosphate + H2O <=> Precursor Z + Diphosphate (R11372, EC 4.6.1.17). Catalysed by cyclic pyranopterin monophosphate synthase: moaC (KI385_19330).
3. Precursor Z <=> Molybdopterin. Precursor Z + 2 Thiocarboxy-[sulfur-carrier protein] <=> Molybdopterin + 2 Sulfur-carrier protein (R09395, EC 2.8.1.12). Catalysed by molybdopterin synthase catalytic subunit: KI385_29720.
4. Molybdopterin <=> Adenylated molybdopterin. Reaction R09726. No gene is listed for this step.
5. Adenylated molybdopterin <=> Molybdoenzyme molybdenum cofactor. Adenylated molybdopterin + Molybdate <=> Molybdoenzyme molybdenum cofactor + AMP + H2O (R09735, EC 2.10.1.1). Catalysed by molybdopterin molybdotransferase: KI385_19335, KI385_22945.

[Betaine degradation, bacteria, betaine => pyruvate (module M00975, partly present)]
1. Betaine <=> N,N-Dimethylglycine. Reaction R13016. No gene is listed for this step.
2. N,N-Dimethylglycine <=> Sarcosine. N,N-Dimethylglycine + Tetrahydrofolate + Oxygen <=> Sarcosine + 5,10-Methylenetetrahydrofolate + Hydrogen peroxide (R01564, EC 1.5.3.10). Catalysed by dimethylglycine oxidase: KI385_05965.
3. Sarcosine <=> Glycine. Sarcosine + H2O + Oxygen <=> Glycine + Formaldehyde + Hydrogen peroxide (R00610, EC 1.5.3.1). Catalysed by sarcosine oxidase: solA (KI385_05960).
4. Glycine <=> L-Serine. Reaction R00945 (KI385_05990, KI385_28105, KI385_30455, KI385_31005), as in step 1 of module M00346.
5. L-Serine <=> Pyruvate. L-Serine <=> Pyruvate + Ammonia (R00220, EC 4.3.1.17, 4.3.1.19). Catalysed by L-serine dehydratase: KI385_05995, KI385_30995; threonine dehydratase: ilvA (KI385_28685).

[Ergothioneine biosynthesis, bacteria, histidine => ergothioneine (module M01062, partly present)]
1. L-Glutamate + L-Cysteine <=> gamma-L-Glutamyl-L-cysteine. ATP + L-Glutamate + L-Cysteine <=> ADP + Orthophosphate + gamma-L-Glutamyl-L-cysteine (R00894, EC 6.3.2.2). Catalysed by glutamate---cysteine ligase: egtA (KI385_37425).
2. New starting compound: L-Histidine <=> Hercynine. L-Histidine + 3 S-Adenosyl-L-methionine + H+ <=> Hercynine + 3 S-Adenosyl-L-homocysteine (R01169, EC 2.1.1.44). Catalysed by L-histidine Nalpha-methyltransferase: egtD (KI385_37410).
3. gamma-L-Glutamyl-L-cysteine + Hercynine <=> gamma-L-Glutamyl-S-(hercyn-2-yl)-L-cysteine S-oxide. Hercynine + gamma-L-Glutamyl-L-cysteine + Oxygen <=> gamma-L-Glutamyl-S-(hercyn-2-yl)-L-cysteine S-oxide + H2O (R11013, EC 1.14.99.50). Catalysed by gamma-glutamyl hercynylcysteine S-oxide synthase: egtB (KI385_37420).
4. gamma-L-Glutamyl-S-(hercyn-2-yl)-L-cysteine S-oxide <=> S-(Hercyn-2-yl)-L-cysteine S-oxide. gamma-L-Glutamyl-S-(hercyn-2-yl)-L-cysteine S-oxide + H2O <=> S-(Hercyn-2-yl)-L-cysteine S-oxide + L-Glutamate (R11021, EC 3.5.1.118). Catalysed by gamma-glutamyl hercynylcysteine S-oxide hydrolase: egtC (KI385_37415).
5. S-(Hercyn-2-yl)-L-cysteine S-oxide <=> Ergothioneine. Reaction R11023. No gene is listed for this step.

[Phenylalanine biosynthesis, chorismate => phenylpyruvate => phenylalanine (module M00024, partly present)]
1. Chorismate <=> Prephenate (R01715, EC 5.4.99.5). Catalysed by chorismate mutase: KI385_36210; chorismate mutase: KI385_07675, KI385_27610; chorismate mutase: aroH (KI385_11320).
2. Prephenate <=> Phenylpyruvate. Prephenate <=> Phenylpyruvate + H2O + CO2 (R01373, EC 4.2.1.51, 4.2.1.91). Catalysed by cyclohexadienyl dehydratase: KI385_35435; prephenate dehydratase: pheA (KI385_23755).
3. Phenylpyruvate <=> L-Phenylalanine. L-Phenylalanine + 2-Oxoglutarate <=> Phenylpyruvate + L-Glutamate (R00694, EC 2.6.1.1, 2.6.1.9). Catalysed by aspartate aminotransferase: KI385_20585, KI385_41225; histidinol-phosphate aminotransferase: KI385_04715, KI385_11030, cobC, KI385_12880, hisC.

[Polyamine biosynthesis, arginine => agmatine => putrescine => spermidine (module M00133, partly present)]
1. L-Arginine <=> Agmatine. L-Arginine <=> Agmatine + CO2 (R00566, EC 4.1.1.19). Catalysed by arginine decarboxylase: KI385_41595.
2. Agmatine <=> Putrescine. Agmatine + H2O <=> Putrescine + Urea (R01157, EC 3.5.3.11). Catalysed by agmatinase: KI385_41840.
3. New starting compound: S-Adenosyl-L-methionine <=> S-Adenosylmethioninamine. Reaction R00178. No gene is listed for this step.
4. S-Adenosylmethioninamine + Putrescine <=> Spermidine. S-Adenosylmethioninamine + Putrescine <=> 5'-Methylthioadenosine + Spermidine (R01920, EC 2.5.1.16). Catalysed by spermidine synthase: KI385_21910.

[C1-unit interconversion, prokaryotes (module M00140, partly present)]
1. Tetrahydrofolate <=> 5,10-Methylenetetrahydrofolate. Reaction R00945 (KI385_05990, KI385_28105, KI385_30455, KI385_31005), as in step 1 of module M00346.
2. 5,10-Methylenetetrahydrofolate <=> 5,10-Methenyltetrahydrofolate. 5,10-Methylenetetrahydrofolate + NADP+ <=> 5,10-Methenyltetrahydrofolate + NADPH (R01220, EC 1.5.1.5). Catalysed by methylenetetrahydrofolate dehydrogenase (NADP+) / methenyltetrahydrofolate cyclohydrolase: KI385_06005, KI385_27920.
3. 5,10-Methenyltetrahydrofolate <=> 10-Formyltetrahydrofolate. 5,10-Methenyltetrahydrofolate + H2O <=> 10-Formyltetrahydrofolate + H+ (R01655, EC 3.5.4.9). Catalysed by methylenetetrahydrofolate dehydrogenase (NADP+) / methenyltetrahydrofolate cyclohydrolase: KI385_06005, KI385_27920.
4. 10-Formyltetrahydrofolate <=> Tetrahydrofolate. Reaction R00943. No gene is listed for this step.

[Histidine degradation, histidine => N-formiminoglutamate => glutamate (module M00045, partly present)]
1. L-Histidine <=> Urocanate. L-Histidine <=> Urocanate + Ammonia (R01168, EC 4.3.1.3). Catalysed by histidine ammonia-lyase: KI385_18695, hutH (KI385_28565).
2. Urocanate <=> 4-Imidazolone-5-propanoate. 4-Imidazolone-5-propanoate <=> Urocanate + H2O (R02914, EC 4.2.1.49). Catalysed by urocanate hydratase: KI385_18655.
3. 4-Imidazolone-5-propanoate <=> N-Formimino-L-glutamate. 4-Imidazolone-5-propanoate + H2O <=> N-Formimino-L-glutamate (R02288, EC 3.5.2.7). Catalysed by imidazolonepropionase: hutI (KI385_18640).
4. N-Formimino-L-glutamate <=> N-Formyl-L-glutamate. Reaction R02286. No gene is listed for this step.
5. N-Formyl-L-glutamate <=> L-Glutamate. Reaction R00525. No gene is listed for this step.

[Isoleucine biosynthesis, pyruvate => 2-oxobutanoate (module M00535, partly present)]
1. Pyruvate <=> (R)-2-Methylmalate. Reaction R07399. No gene is listed for this step.
2. (R)-2-Methylmalate <=> 2-Methylmaleate. (R)-2-Methylmalate <=> 2-Methylmaleate + H2O (R03896, EC 4.2.1.35). Catalysed by 3-isopropylmalate/(R)-2-methylmalate dehydratase large subunit: leuC; 3-isopropylmalate/(R)-2-methylmalate dehydratase small subunit: leuD.
3. 2-Methylmaleate <=> D-erythro-3-Methylmalate. 2-Methylmaleate + H2O <=> D-erythro-3-Methylmalate (R03898, EC 4.2.1.35). Catalysed by 3-isopropylmalate/(R)-2-methylmalate dehydratase large subunit: leuC; 3-isopropylmalate/(R)-2-methylmalate dehydratase small subunit: leuD.
4. D-erythro-3-Methylmalate <=> 2-Oxobutanoate. 2-Oxobutanoate + CO2 + NADH + H+ <=> D-erythro-3-Methylmalate + NAD+ (R00994, EC 1.1.1.85). Catalysed by 3-isopropylmalate dehydrogenase: KI385_31365.

[dTDP-D-forosamine biosynthesis (module M00802, partly present)]
1. dTDP-4-oxo-6-deoxy-D-glucose <=> dTDP-3,4-dioxo-2,6-dideoxy-D-glucose. dTDP-4-oxo-6-deoxy-D-glucose <=> dTDP-3,4-dioxo-2,6-dideoxy-D-glucose + H2O (R05518, EC 4.2.1.159). Catalysed by dTDP-4-dehydro-6-deoxy-alpha-D-glucopyranose 2,3-dehydratase: KI385_25275.
2. dTDP-3,4-dioxo-2,6-dideoxy-D-glucose <=> dTDP-4-oxo-2,6-dideoxy-D-glucose. dTDP-3,4-dioxo-2,6-dideoxy-D-glucose + NADPH + H+ <=> dTDP-4-oxo-2,6-dideoxy-D-glucose + NADP+ (R05526, EC 1.1.1.384). Catalysed by dTDP-3,4-didehydro-2,6-dideoxy-alpha-D-glucose 3-reductase: KI385_25290.
3. dTDP-4-oxo-2,6-dideoxy-D-glucose <=> dTDP-4-oxo-2,3,6-trideoxy-D-glucose. dTDP-4-oxo-2,6-dideoxy-D-glucose + Reduced ferredoxin + H+ <=> dTDP-4-oxo-2,3,6-trideoxy-D-glucose + H2O + Oxidized ferredoxin (R08930, EC 4.2.1.164). Catalysed by dTDP-4-dehydro-2,6-dideoxy-D-glucose 3-dehydratase: rfbH (KI385_25120).
4. dTDP-4-oxo-2,3,6-trideoxy-D-glucose <=> dTDP-4-amino-2,3,4,6-tetradeoxy-D-glucose. Reaction R08931. No gene is listed for this step.
5. dTDP-4-amino-2,3,4,6-tetradeoxy-D-glucose <=> dTDP-D-forosamine. Reaction R08932. No gene is listed for this step.

[dTDP-L-Rha biosynthesis, Glc-1P => dTDP-L-Rha (module M00793, partly present)]
1. D-Glucose 1-phosphate <=> dTDP-glucose. dTTP + D-Glucose 1-phosphate <=> Diphosphate + dTDP-glucose (R02328, EC 2.7.7.24). Catalysed by glucose-1-phosphate thymidylyltransferase: rfbA (KI385_25155).
2. dTDP-glucose <=> dTDP-4-oxo-6-deoxy-D-glucose. dTDP-glucose <=> dTDP-4-oxo-6-deoxy-D-glucose + H2O (R06513, EC 4.2.1.46). Catalysed by dTDP-glucose 4,6-dehydratase: rfbB (KI385_24260), rfbB (KI385_25270).
3. dTDP-4-oxo-6-deoxy-D-glucose <=> dTDP-4-dehydro-beta-L-rhamnose (R06514, EC 5.1.3.13). Catalysed by dTDP-4-dehydrorhamnose 3,5-epimerase: rfbC (KI385_03480), rfbC (KI385_25250).
4. dTDP-4-dehydro-beta-L-rhamnose <=> dTDP-L-rhamnose. Reaction R02777. No gene is listed for this step.

[Thiamine salvage pathway, HMP/HET => TMP (module M00899, partly present)]
1. 5-(2-Hydroxyethyl)-4-methylthiazole <=> 4-Methyl-5-(2-phosphooxyethyl)thiazole. Reaction R04448. No gene is listed for this step.
2. New starting compound: 4-Amino-5-hydroxymethyl-2-methylpyrimidine <=> 4-Amino-2-methyl-5-(phosphooxymethyl)pyrimidine. ATP + 4-Amino-5-hydroxymethyl-2-methylpyrimidine <=> ADP + 4-Amino-2-methyl-5-(phosphooxymethyl)pyrimidine (R03471, EC 2.7.1.49). Catalysed by hydroxymethylpyrimidine/phosphomethylpyrimidine kinase: thiD.
3. 4-Amino-2-methyl-5-(phosphooxymethyl)pyrimidine <=> 4-Amino-5-hydroxymethyl-2-methylpyrimidine diphosphate. Reaction R04509 (thiD), as in step 7 of module M00895.
4. 4-Amino-5-hydroxymethyl-2-methylpyrimidine diphosphate + 4-Methyl-5-(2-phosphooxyethyl)thiazole <=> Thiamin monophosphate. 4-Amino-5-hydroxymethyl-2-methylpyrimidine diphosphate + 4-Methyl-5-(2-phosphooxyethyl)thiazole <=> Diphosphate + Thiamin monophosphate (R03223, EC 2.5.1.3). Catalysed by thiamine-phosphate pyrophosphorylase: thiE.

[Assimilatory nitrate reduction, nitrate => ammonia (module M00531, partly present)]
1. Nitrate <=> Nitrite. Nitrite + Acceptor + H2O <=> Nitrate + Reduced acceptor (R00798, EC 1.7.99.-). Catalysed by assimilatory nitrate reductase catalytic subunit: KI385_19415.
2. Nitrite <=> Ammonia. Ammonia + 3 NAD+ + 2 H2O <=> Nitrite + 3 NADH + 3 H+ (R00787, EC 1.7.1.15). Catalysed by nitrite reductase (NADH) large subunit: nirB (KI385_15665).

[Further reactions]
- Acetoacetyl-[acp] <=> (3R)-3-Hydroxybutanoyl-[acyl-carrier protein]. (3R)-3-Hydroxybutanoyl-[acyl-carrier protein] + NADP+ <=> Acetoacetyl-[acp] + NADPH + H+ (R04533, EC 1.1.1.100). Catalysed by 3-oxoacyl-[acyl-carrier protein] reductase: KI385_04700, fabG (KI385_06605), KI385_10435, fabG (KI385_11670), KI385_11800, KI385_12275, KI385_26290, KI385_29920, KI385_32395, KI385_33330, KI385_34350, KI385_35145, KI385_35630, KI385_39605, KI385_40055.
- Butyryl-[acp] + Malonyl-[acyl-carrier protein] <=> 3-Oxohexanoyl-[acp]. Butyryl-[acp] + Malonyl-[acyl-carrier protein] <=> 3-Oxohexanoyl-[acp] + CO2 + Acyl-carrier protein (R04952, EC 2.3.1.179). Catalysed by 3-oxoacyl-[acyl-carrier-protein] synthase II: KI385_15165, KI385_22505, KI385_26265, KI385_26275.
- 3-Oxohexanoyl-[acp] <=> (3R)-3-Hydroxyhexanoyl-[acyl-carrier protein]. (3R)-3-Hydroxyhexanoyl-[acyl-carrier protein] + NADP+ <=> 3-Oxohexanoyl-[acp] + NADPH + H+ (R04953, EC 1.1.1.100). Catalysed by 3-oxoacyl-[acyl-carrier protein] reductase: KI385_04700, fabG, KI385_10435, KI385_11800, KI385_12275, KI385_26290, KI385_29920, KI385_32395, KI385_33330, KI385_34350, KI385_35145, KI385_35630, KI385_39605, KI385_40055.
- Hexanoyl-[acp] + Malonyl-[acyl-carrier protein] <=> 3-Oxooctanoyl-[acp]. Hexanoyl-[acp] + Malonyl-[acyl-carrier protein] <=> 3-Oxooctanoyl-[acp] + CO2 + Acyl-carrier protein (R04957, EC 2.3.1.179). Catalysed by 3-oxoacyl-[acyl-carrier-protein] synthase II: KI385_15165, KI385_22505, KI385_26265, KI385_26275.
- 3-Oxooctanoyl-[acp] <=> (3R)-3-Hydroxyoctanoyl-[acyl-carrier protein]. (3R)-3-Hydroxyoctanoyl-[acyl-carrier protein] + NADP+ <=> 3-Oxooctanoyl-[acp] + NADPH + H+ (R04536, EC 1.1.1.100). Catalysed by 3-oxoacyl-[acyl-carrier protein] reductase: KI385_04700, fabG, KI385_10435, KI385_11800, KI385_12275, KI385_26290, KI385_29920, KI385_32395, KI385_33330, KI385_34350, KI385_35145, KI385_35630, KI385_39605, KI385_40055.
- Octanoyl-[acp] + Malonyl-[acyl-carrier protein] <=> 3-Oxodecanoyl-[acp]. Octanoyl-[acp] + Malonyl-[acyl-carrier protein] <=> 3-Oxodecanoyl-[acp] + CO2 + Acyl-carrier protein (R04960, EC 2.3.1.179). Catalysed by 3-oxoacyl-[acyl-carrier-protein] synthase II: KI385_15165, KI385_22505, KI385_26265, KI385_26275.
- 3-Oxodecanoyl-[acp] <=> (3R)-3-Hydroxydecanoyl-[acyl-carrier protein]. (3R)-3-Hydroxydecanoyl-[acyl-carrier protein] + NADP+ <=> 3-Oxodecanoyl-[acp] + NADPH (R04534, EC 1.1.1.100). Catalysed by 3-oxoacyl-[acyl-carrier protein] reductase: KI385_04700, fabG, KI385_10435, KI385_11800, KI385_12275, KI385_26290, KI385_29920, KI385_32395, KI385_33330, KI385_34350, KI385_35145, KI385_35630, KI385_39605, KI385_40055.
